E. coli iJR904 (bioasp/meneco-pp): Threonine and Lysine Metabolism
Organism: an organism or community that the file does not name
16 reactions.
The model file names no subsystems; reactions are grouped by the subsystem or pathway that their identifiers have in BiGG, VMH, KEGG or MetaCyc, so a group may be only a fragment of its pathway.

1. Aspartate kinase (ASPK), EC 2.7.2.4
   asp-L + ATP C10H12N5O13P3 ⇌ ADP C10H12N5O10P2 + 4-Phospho-L-aspartate  (cytosol)

2. Aspartate-semialdehyde dehydrogenase (ASAD), EC 1.2.1.11
   L-Aspartate 4-semialdehyde + NADP+ + Phosphate ⇌ H+ + NADPH + 4-Phospho-L-aspartate  (cytosol)

3. L-allo-threonine dehydrogenase (ATHRDHr), EC 1.1.1.381
   athr-L + NADP+ ⇌ L-2-Amino-3-oxobutanoate + H+ + NADPH  (cytosol)

4. L-2-amino-3-oxobutanoate decarboxylation (spontaneous) (AOBUTDs), EC 1.1.1.381
   L-2-Amino-3-oxobutanoate + H+ → CO2 + Aminoacetone  (cytosol)

5. Homoserine dehydrogenase (NADPH) (HSDy), EC 1.1.1.3
   hom-L + NADP+ ⇌ H+ + NADPH + L-Aspartate 4-semialdehyde  (cytosol)

6. Dihydrodipicolinate synthase (DHDPS)
   L-Aspartate 4-semialdehyde + Pyruvate → 2,3-Dihydrodipicolinate + H+ + 2 H2O  (cytosol)

7. Dihydrodipicolinate reductase (NADPH) (DHDPRy), EC 1.3.1.26
   2,3-Dihydrodipicolinate + H+ + NADPH → NADP+ + 2,3,4,5-Tetrahydrodipicolinate  (cytosol)

8. Tetrahydrodipicolinate succinylase (THDPS), EC 2.3.1.117
   H2O + Succinyl-CoA + 2,3,4,5-Tetrahydrodipicolinate → N-Succinyl-2-L-amino-6-oxoheptanedioate + CoA  (cytosol)

9. Succinyldiaminopimelate transaminase (SDPTA), EC 2.6.1.17
   2-Oxoglutarate + N-Succinyl-LL-2,6-diaminoheptanedioate ⇌ glu-L + N-Succinyl-2-L-amino-6-oxoheptanedioate  (cytosol)

10. Homoserine kinase (HSK), EC 2.7.1.39
   ATP C10H12N5O13P3 + hom-L → ADP C10H12N5O10P2 + H+ + O-Phospho-L-homoserine  (cytosol)

11. Threonine synthase (THRS), EC 4.2.3.1
   H2O + O-Phospho-L-homoserine → thr-L + Phosphate  (cytosol)

12. Phospho-L-threonine phosphatase (periplasmic) (PTHRpp), EC 3.1.3
   H2O + L-Threonine O-3-phosphate → Phosphate + thr-L  (periplasm)

13. Succinyl-diaminopimelate desuccinylase (SDPDS), EC 3.5.1.18
   H2O + N-Succinyl-LL-2,6-diaminoheptanedioate → Succinate + 26dap-LL  (cytosol)

14. Diaminopimelate epimerase (DAPE), EC 5.1.1.7
   26dap-LL ⇌ Meso-2,6-Diaminoheptanedioate  (cytosol)

15. Diaminopimelate decarboxylase (DAPDC), EC 4.1.1.20
   Meso-2,6-Diaminoheptanedioate + H+ → CO2 + lys-L  (cytosol)

16. Lysine decarboxylase (LYSDC), EC 4.1.1.18
   H+ + lys-L → CO2 + 1,5-Diaminopentane  (cytosol)